purine deoxyribonucleosides degradation I in an organism or community that the file does not name
Subsystem of metaCyc (sthiele/pyasp), a genome-scale metabolic model of an organism or community that the file does not name. It holds 4 reactions.
The model file names no subsystems; reactions are grouped by the subsystem or pathway that their identifiers have in BiGG, VMH, KEGG or MetaCyc, so a group may be only a fragment of its pathway.

- H2O: H2O + deoxyadenosine: C10H13N5O3 ⇌ ammonia: H3N + deoxyinosine: C10H12N4O4 in the CCO-CYTOSOL. Deoxyadenosine aminohydrolase, no gene assigned.
- deoxyinosine: C10H12N4O4 + phosphate: HO4P ⇌ deoxyribose-1-phosphate: C5H9O7P + hypoxanthine: C5H4N4O in the CCO-CYTOSOL. Deoxyinosine:orthophosphate ribosyltransferase, no gene assigned.
- deoxyribose-1-phosphate: C5H9O7P + adenine: C5H5N5 ⇌ deoxyadenosine: C10H13N5O3 + phosphate: HO4P in the CCO-CYTOSOL. Deoxyadenosine:orthophosphate ribosyltransferase, no gene assigned.
- deoxyguanosine: C10H13N5O4 + phosphate: HO4P ⇌ deoxyribose-1-phosphate: C5H9O7P + guanine: C5H5N5O in the CCO-CYTOSOL. Deoxyguanosine:orthophosphate ribosyltransferase, no gene assigned.